Alanine and aspartate metabolism in Bifidobacterium breve MCC 1604
Subsystem of AGORA2 Bifidobacterium breve MCC 1604, a genome-scale metabolic model of Bifidobacterium breve MCC 1604, version 2.01. It holds 7 reactions and 11 genes.

- L-alanine ⇌ D-alanine in the cytosol. Alanine Racemase (EC 5.1.1.1), encoded by BBM1604_RS09200.
- 2 D-alanine + ATP → ADP + D-Alanyl-D-alanine + H+ + phosphate in the cytosol. D-alanine--D-alanine ligase (EC 6.3.2.4), no gene assigned.
- L-aspartate + ATP + L-citrulline → AMP + N(omega)-(L-Arginino)succinate + H+ + Diphosphate in the cytosol. Argininosuccinate Synthase (EC 6.3.4.5), encoded by BBM1604_RS05755.
- N(omega)-(L-Arginino)succinate ⇌ L-arginine + Fumarate in the cytosol. Argininosuccinate Lyase (EC 4.3.2.1), encoded by BBM1604_RS05735.
- L-aspartate + ATP + L-glutamine + H2O → AMP + L-asparagine + L-glutamate + H+ + Diphosphate in the cytosol. Asparagine Synthase (Glutamine-Hydrolysing) (EC 6.3.5.4), no gene assigned.
- 2-Oxoglutarate + L-aspartate ⇌ L-glutamate + Oxaloacetate in the cytosol. Aspartate Transaminase (EC 2.6.1.1), encoded by BBM1604_RS01560 or BBM1604_RS07720 or BBM1604_RS01075 or BBM1604_RS09175 or BBM1604_RS01615 or BBM1604_RS08270 or BBM1604_RS06250.
- L-aspartate → Fumarate + Ammonium in the cytosol. L-aspartase (EC 4.3.1.1), encoded by BBM1604_RS04335.

Genes: BBM1604_RS09200, BBM1604_RS05735, BBM1604_RS05755, BBM1604_RS04335, BBM1604_RS01560, BBM1604_RS07720, BBM1604_RS01075, BBM1604_RS09175, BBM1604_RS01615, BBM1604_RS08270, BBM1604_RS06250